Gut microbiome atlas model msp_0488: Chlorocyclohexane and chlorobenzene degradation
Organism: Acidaminococcus massiliensis (metagenomic species pangenome msp_0488)
5 reactions.
The model file names no subsystems; reactions are grouped by the subsystem or pathway that their identifiers have in BiGG, VMH, KEGG or MetaCyc, so a group may be only a fragment of its pathway.

1. 1,3,4,6-Tetrachloro-1,4-cyclohexadiene chlorohydrolase, EC 3.8.1.5
   H2O + 1,3,4,6-Tetrachloro-1,4-cyclohexadiene <=> H+ + Cl- + 2,4,5-Trichloro-2,5-cyclohexadiene-1-ol  (cytosol)

2. rxn03671, EC 3.8.1.5
   H2O + 2,4,5-Trichloro-2,5-cyclohexadiene-1-ol <=> H+ + Cl- + 2,5-Dichloro-2,5-cyclohexadiene-1,4-diol  (cytosol)

3. beta-hexachlorocyclohexane halidohydrolase, EC 3.8.1.5
   H2O + beta-BHC <=> H+ + Cl- + beta-2,3,4,5,6-Pentachlorocyclohexanol  (cytosol)

4. beta-2,3,4,5,6-Pentachlorocyclohexanol halidohydrolase, EC 3.8.1.5
   H2O + beta-2,3,4,5,6-Pentachlorocyclohexanol <=> H+ + Cl- + beta-2,3,5,6-Tetrachloro-1,4-cyclohexanediol  (cytosol)

5. rxn03706, EC 1.13.11.2
   O2 + 4-Chlorocatechol => H+ + 5-Chloro-2-hydroxymuconic semialdehyde  (cytosol)